adenosine nucleotides degradation I in Lactiplantibacillus plantarum WCFS1
Subsystem of LPL_RA7 (Devlin-Moyer/macaw), a genome-scale metabolic model of Lactiplantibacillus plantarum WCFS1. It holds 3 reactions and 3 genes.

reaction | equation | compartment | EC | gene rule | PMID
inosine nucleosidase | inosine + H2O => D-Ribose + hypoxanthine | system | 3.2.2.2 | lp_0363 or lp_2825 | -
xanthosine nucleosidase | H2O + xanthosine => D-Ribose + xanthine | system | 3.2.2.1 | lp_0363 or lp_2825 | -
inosine-5'-monophosphate dehydrogenase;IMP dehydrogenase | IMP + NAD+ + H2O <=> NADH + H+ + XMP | system | 1.1.1.205 | lp_3194 | -

Genes: lp_0363, lp_2825, lp_3194